AGORA2 Acinetobacter baumannii NIPH 527: Vitamin B12 metabolism
Organism: Acinetobacter baumannii NIPH 527
13 reactions and 9 genes.

1. Cobinamide adenyltransferase (CBIAT), EC 2.5.1.17
   ATP + Cobinamide + H+ ⇌ Adenosyl cobinamide + triphosphate(5-)  (cytosol)

2. Adenosyl cobinamide kinase (ADOCBIK), EC 2.7.1.156
   Adenosyl cobinamide + ATP → Adenosyl cobinamide phosphate + ADP + H+  (cytosol)
   Genes: F921_RS15725

3. Adenosyl cobinamide phosphate guanyltransferase (ACBIPGT), EC 2.7.1.156
   Adenosyl cobinamide phosphate + GTP + H+ → Adenosine-GDP-cobinamide + Diphosphate  (cytosol)
   Genes: 1217635.3.1991_35.peg

4. Adenosylcobalamin 5-phosphate synthase (ADOCBLS), EC 3.1.3.73
   Adenosine-GDP-cobinamide + N1-(alpha-D-ribosyl)-5,6-dimethylbenzimidazole → Adenosylcobalamin + GMP + H+  (cytosol)
   Genes: 1217635.3.1987_38.peg

5. Adenosyl cobinamide kinase (GTP) (ADOCBIK2), EC 2.7.1.156
   Adenosyl cobinamide + GTP → Adenosyl cobinamide phosphate + GDP + H+  (cytosol)
   Genes: F921_RS15725

6. Oxygen Independent coproporphyrinogen-III oxidase (CPPPGO2), EC 1.3.99.22
   2 S-Adenosyl-L-methionine + Coproporphyrinogen III → 2 CO2 + 2 5-Deoxyadenosine + 2 L-methionine + Protoporphyrinogen IX  (cytosol)

7. protoporphyrinogen oxidase (anaerobic) (PPPGO3), EC 1.3.3.4
   3 Fumarate + Protoporphyrinogen IX → Protoporphyrin + 3 Succinate  (cytosol)

8. cob(I)yrinic acid a,c-diamide adenosyltransferase (CYRDAAT), EC 2.5.1.17
   ATP + Cob(I)yrinate a,c diamide + H+ → Adenosyl cobyrinate diamide + triphosphate(5-)  (cytosol)
   Genes: 1217635.3.552_31.peg

9. alpha-ribazole 5-phosphate phosphatase (RZ5PP), EC 3.1.3.-
   N1-(5-Phospho-alpha-D-ribosyl)-5,6-dimethylbenzimidazole + H2O → phosphate + N1-(alpha-D-ribosyl)-5,6-dimethylbenzimidazole  (cytosol)
   Genes: F921_RS15715

10. S adenosyl L methionine uroporphyrinogen III C methyltransferase (UPP3MT3)
   S-Adenosyl-L-methionine + Uroporphyrinogen III ⇌ S-Adenosyl-L-homocysteine + H+ + Precorrin 1  (cytosol)
   Genes: F921_RS09745

11. S adenosyl L methionine precorrin 1 C methyltransferase (P1CM)
   S-Adenosyl-L-methionine + Precorrin 1 ⇌ S-Adenosyl-L-homocysteine + dihydrosirohydrochlorin  (cytosol)
   Genes: F921_RS09745

12. sirohydrochlorin dehydrogenase (NAD) (SHCHD2), EC 1.3.1.76, 2.1.1.107
   dihydrosirohydrochlorin + NAD+ → H+ + NADH + sirohydrochlorin  (cytosol)
   Genes: 1217635.3.773_1_2.peg or 1217635.3.773_1_2.peg or 1217635.3.806_1_2.peg or 1217635.3.806_1_2.peg or 1217635.3.807_1_2.peg or 1217635.3.807_1_2.peg

13. sirohydrochlorin ferrochelatase (SHCHF), EC 2.1.1.107, 1.3.1.76, 4.99.1.4
   Fe2+ + sirohydrochlorin → 3 H+ + Siroheme  (cytosol)
   Genes: F921_RS09745

Genes: 1217635.3.1991_35.peg, F921_RS15725, 1217635.3.1987_38.peg, 1217635.3.552_31.peg, F921_RS09745, F921_RS15715, 1217635.3.773_1_2.peg, 1217635.3.806_1_2.peg, 1217635.3.807_1_2.peg